AGORA2 Acinetobacter baumannii OIFC137: Fatty acid oxidation
Organism: Acinetobacter baumannii OIFC137
8 reactions and 11 genes.

reaction | equation | compartment | EC | gene rule | PMID
ACACT2r: acetyl-CoA C-acyltransferase (butanoyl-CoA) (r) | Acetyl-CoA + Butanoyl-CoA ⇌ 3-Oxohexanoyl-CoA + Coenzyme A | cytosol | 2.3.1.16 | (ACIN3137_RS08500 or ACIN3137_RS14875 or ACIN3137_RS19560 or ACIN3137_RS10300 or ACIN3137_RS14830) or (ACIN3137_RS06625 or ACIN3137_RS08500 or ACIN3137_RS14875 or ACIN3137_RS14830 or ACIN3137_RS10300 or ACIN3137_RS19560 or ACIN3137_RS09360 or ACIN3137_RS09555) | -
ACACT3r: acetyl-CoA C-acyltransferase (hexanoyl-CoA) (r) | Acetyl-CoA + Hexanoyl-CoA (n-C6:0CoA) ⇌ 3-Oxooctanoyl-CoA + Coenzyme A | cytosol | 2.3.1.16 | ACIN3137_RS14830 or ACIN3137_RS10300 or ACIN3137_RS19560 or ACIN3137_RS08500 or ACIN3137_RS14875 | -
ACACT4r: acetyl-CoA C-acyltransferase (octanoyl-CoA) (r) | Acetyl-CoA + Octanoyl-CoA (n-C8:0CoA) ⇌ 3-Oxodecanoyl-CoA + Coenzyme A | cytosol | 2.3.1.16 | ACIN3137_RS14830 or ACIN3137_RS08500 or ACIN3137_RS14875 or ACIN3137_RS10300 or ACIN3137_RS19560 | -
ACACT5r: acetyl-CoA C-acyltransferase (decanoyl-CoA) (r) | Acetyl-CoA + Decanoyl-CoA (n-C10:0CoA) ⇌ 3-Oxododecanoyl-CoA + Coenzyme A | cytosol | 2.3.1.16 | ACIN3137_RS14830 or ACIN3137_RS10300 or ACIN3137_RS19560 or ACIN3137_RS14875 or ACIN3137_RS08500 | -
ACACT6r: acetyl-CoA C-acyltransferase (dodecanoyl-CoA) (r) | Acetyl-CoA + Dodecanoyl-CoA (n-C12:0CoA) ⇌ 3-Oxotetradecanoyl-CoA + Coenzyme A | cytosol | 2.3.1.16 | ACIN3137_RS14875 or ACIN3137_RS08500 or ACIN3137_RS19560 or ACIN3137_RS10300 or ACIN3137_RS14830 | -
ACACT7r: acetyl-CoA C-acyltransferase (tetradecanoyl-CoA) (r) | Acetyl-CoA + Tetradecanoyl-CoA (n-C14:0CoA) ⇌ 3-oxopalmitoyl-CoA(4-) + Coenzyme A | cytosol | 2.3.1.16 | ACIN3137_RS14875 or ACIN3137_RS08500 or ACIN3137_RS19560 or ACIN3137_RS10300 or ACIN3137_RS14830 | -
ACOATA: Acetyl Coenzyme A Acp Transacylase | acyl carrier protein + Acetyl-CoA ⇌ Acetyl-ACP + Coenzyme A | cytosol | 2.3.1.38 | ACIN3137_RS05515 and unknown gene | -
MCOATA: Malonyl Coenzyme A-Acp Transacylase | acyl carrier protein + Malonyl-CoA ⇌ Coenzyme A + Malonyl-[acyl-carrier protein] | cytosol | 2.3.1.85 | ACIN3137_RS07005 or ACIN3137_RS21910 | -